LWP-GS in an organism or community that the file does not name
Subsystem of GCA_013009555.1 (dienerlab/2026_strain_course), a genome-scale metabolic model of an organism or community that the file does not name. It holds 3 reactions and 2 genes.

- ATP + Formate + Tetrahydrofolate → Phosphate + ADP + 10-Formyltetrahydrofolate in the cytosol. Formate:tetrahydrofolate ligase (ADP-forming) (EC 6.3.4.3), encoded by CP046176_1_1870. KEGG R00943; MetaNetX MNXR99672.
- H2O + 5-10-Methenyltetrahydrofolate ⇌ H+ + 10-Formyltetrahydrofolate in the cytosol. 5,10-Methenyltetrahydrofolate 5-hydrolase(decyclizing) (EC 3.5.4.9), encoded by CP046176_1_871. KEGG R01655; MetaNetX MNXR101748.
- NADP + 5-10-Methylenetetrahydrofolate ⇌ NADPH + 5-10-Methenyltetrahydrofolate in the cytosol. 5,10-methylenetetrahydrofolate:NADP+ oxidoreductase (EC 1.5.1.5), encoded by CP046176_1_871. KEGG R01220; MetaNetX MNXR101749.